Chloroalkane and chloroalkene degradation - Acinetobacter sp. DUT-2
KEGG pathway acw00625
Organism: Acinetobacter sp. DUT-2 (Prokaryotes > Bacteria > other Gammaproteobacteria > Acinetobacter)
Genes are placed on KEGG's reference pathway by orthology. The organism may not use every step.
Only part of this genome's gene assignments is listed here.
Class: Metabolism > Xenobiotics biodegradation and metabolism

Reactions:
  trans-3-Chloro-2-propene-1-ol => trans-3-Chloroallyl aldehyde. trans-3-Chloro-2-propene-1-ol + NAD+ <=> trans-3-Chloroallyl aldehyde + NADH + H+ (R05233, EC 1.1.1.1). Catalysed by S-(hydroxymethyl)glutathione dehydrogenase / alcohol dehydrogenase: A0J50_08685, A0J50_18150, A0J50_18435, A0J50_18915; alcohol dehydrogenase: A0J50_06645.
  cis-3-Chloro-2-propene-1-ol => cis-3-Chloroallyl aldehyde. cis-3-Chloro-2-propene-1-ol + NAD+ <=> cis-3-Chloroallyl aldehyde + NADH + H+ (R05234, EC 1.1.1.1). Catalysed by S-(hydroxymethyl)glutathione dehydrogenase / alcohol dehydrogenase: A0J50_08685, A0J50_18150, A0J50_18435, A0J50_18915; alcohol dehydrogenase: A0J50_06645.
